Gut microbiome atlas model msp_0686: Amino sugar and nucleotide sugar metabolism
Organism: [Ruminococcus] sp. CAG:382 (metagenomic species pangenome msp_0686)
14 reactions.
The model file names no subsystems; reactions are grouped by the subsystem or pathway that their identifiers have in BiGG, VMH, KEGG or MetaCyc, so a group may be only a fragment of its pathway.

reaction | equation | compartment | EC | gene rule | PMID
rxn00016: Hexosaminidase | H2O + Chitobiose -> 2 N-Acetyl-D-glucosamine | cytosol | 3.2.1.52 | - | -
rxn00897: N-Acyl-D-glucosamine 2-epimerase | N-Acetyl-D-glucosamine <-> N-Acetyl-D-mannosamine | cytosol | 5.1.3.8 | - | -
rxn06883: Protein-N(pai)-phosphohistidine:sugar N(pai)-phosphotransferase | H+ + N-Acetyl-D-glucosamine + Protein N-pros-phosphohistidine -> N-Acetyl-D-glucosamine 6-phosphate + Protein histidine | cytosol | 2.7.1.69 | - | -
rxn01484: N-Acetyl-D-glucosamine-6-phosphate amidohydrolase | H2O + N-Acetyl-D-glucosamine 6-phosphate -> Acetate + D-Glucosamine phosphate | cytosol | 3.5.1.25 | - | -
rxn00552: D-Glucosamine-6-phosphate ketol-isomerase(deaminating) | H2O + D-Glucosamine phosphate <-> NH3 + D-fructose-6-phosphate | cytosol | 3.5.99.6 | - | -
rxn01485: D-Glucosamine 1-phosphate 1,6-phosphomutase | D-Glucosamine1-phosphate <-> D-Glucosamine phosphate | cytosol | 5.4.2.10, 5.4.2.2 | - | -
rxn14191: Protein-N(pai)-phosphohistidine:sugar N(pai)-phosphotransferase | N-Acetylmuramate + Protein N-pros-phosphohistidine <-> Protein histidine + MurNAc 6-phosphate | cytosol | 2.7.1.69 | - | -
rxn08044: N-acetylmuramate 6-phosphate hydrolase | H2O + MurNAc 6-phosphate -> D-Lactate + N-Acetyl-D-glucosamine 6-phosphate | cytosol | 4.2.1.126 | - | -
rxn01439: ATP:D-glucosamine phosphotransferase | ATP + GLUM -> ADP + D-Glucosamine phosphate | cytosol | 2.7.1.1, 2.7.1.8 | - | -
rxn03638: Acetyl-CoA:D-glucosamine-1-phosphate N-acetyltransferase | Acetyl-CoA + D-Glucosamine1-phosphate -> CoA + H+ + N-Acetyl-D-glucosamine1-phosphate | cytosol | 2.3.1.157, 2.3.1.4 | - | -
rxn00293: UTP:N-acetyl-alpha-D-glucosamine-1-phosphate uridylyltransferase | UTP + N-Acetyl-D-glucosamine1-phosphate <-> PPi + UDP-N-acetylglucosamine | cytosol | 2.7.7.23 | - | -
rxn00461: Phosphoenolpyruvate:UDP-N-acetyl-D-glucosamine | UDP-N-acetylglucosamine + Phosphoenolpyruvate <-> Phosphate + H+ + UDP-N-acetylglucosamine enolpyruvate | cytosol | 2.5.1.7 | - | -
rxn02284: UDP-N-acetylmuramate:NADP+ oxidoreductase | NADH + H+ + UDP-N-acetylglucosamine enolpyruvate -> NAD + UDP-MurNAc | cytosol | 1.1.1.158 | - | -
rxn02285: UDP-N-acetylmuramate:NADP+ oxidoreductase | NADPH + H+ + UDP-N-acetylglucosamine enolpyruvate -> NADP + UDP-MurNAc | cytosol | 1.1.1.158 | - | -